Cardiolipin Biosynthesis CL(18:4(6Z,9Z,12Z,15Z)/14:0/16:0/20:2(11Z,14Z)) (SMP0659405)

Organism: Rattus norvegicus
Category: Metabolite Pathway / Metabolic
Propagated by homology from SMP0218872

Description:
Cardiolipin (CL) is an important component of the inner mitochondrial membrane where it constitutes about 20% of the total lipid composition. It is essential for the optimal function of numerous enzymes that are involved in mitochondrial energy metabolism (Wikipedia). Cardiolipin biosynthesis occurs mainly in the mitochondria, but there also exists an alternative synthesis route for CDP-diacylglycerol that takes place in the endoplasmic reticulum. This second route may supplement this pathway. All membrane-localized enzymes are coloured dark green in the image. First, dihydroxyacetone phosphate (or glycerone phosphate) from glycolysis is used by the cytosolic enzyme glycerol-3-phosphate dehydrogenase [NAD(+)] to synthesize sn-glycerol 3-phosphate. Second, the mitochondrial outer membrane enzyme glycerol-3-phosphate acyltransferase esterifies an acyl-group to the sn-1 position of sn-glycerol 3-phosphate to form 1-acyl-sn-glycerol 3-phosphate (lysophosphatidic acid or LPA). Third, the enzyme 1-acyl-sn-glycerol-3-phosphate acyltransferase converts LPA into phosphatidic acid (PA or 1,2-diacyl-sn-glycerol 3-phosphate) by esterifying an acyl-group to the sn-2 position of the glycerol backbone. PA is then transferred to the inner mitochondrial membrane to continue cardiolipin synthesis. Fourth, magnesium-dependent phosphatidate cytidylyltransferase catalyzes the conversion of PA into CDP-diacylglycerol. Fifth, CDP-diacylglycerol--glycerol-3-phosphate 3-phosphatidyltransferase synthesizes phosphatidylglycerophosphate (PGP). Sixth, phosphatidylglycerophosphatase and protein-tyrosine phosphatase dephosphorylates PGP to form phosphatidylglycerol (PG). Last, cardiolipin synthase catalyzes the synthesis of cardiolipin by transferring a phosphatidyl group from a second CDP-diacylglycerol to PG. It requires a divalent metal cation cofactor.

References:
PMID 15057822, PMID 22673903, PMID 15489334, PMID 15632090